Biosynthesis of nucleotide sugars - Methanosarcina thermophila TM-1
KEGG pathway mthr01250
Organism: Methanosarcina thermophila TM-1 (Prokaryotes > Archaea > Methanobacteriota > Methanosarcina)
Genes are placed on KEGG's reference pathway by orthology. The organism may not use every step.
Class: Pathway map

[dTDP-L-Rha biosynthesis, Glc-1P => dTDP-L-Rha (module M00793, complete in this genome)]
Step 1: D-Glucose 1-phosphate => dTDP-glucose. dTTP + D-Glucose 1-phosphate <=> Diphosphate + dTDP-glucose (R02328, EC 2.7.7.24). Catalysed by glucose-1-phosphate thymidylyltransferase: MSTHT_1173, MSTHT_2545; UDP-N-acetylglucosamine diphosphorylase / glucose-1-phosphate thymidylyltransferase / UDP-N-acetylgalactosamine diphosphorylase / glucosamine-1-phosphate N-acetyltransferase / galactosamine-1-phosphate N-acetyltransferase: MSTHT_2542.
Step 2: dTDP-glucose => dTDP-4-oxo-6-deoxy-D-glucose. dTDP-glucose <=> dTDP-4-oxo-6-deoxy-D-glucose + H2O (R06513, EC 4.2.1.46). Catalysed by dTDP-glucose 4,6-dehydratase: MSTHT_1171.
Step 3: dTDP-4-oxo-6-deoxy-D-glucose <=> dTDP-4-dehydro-beta-L-rhamnose (R06514, EC 5.1.3.13). Catalysed by dTDP-4-dehydrorhamnose 3,5-epimerase: MSTHT_1170.
Step 4: dTDP-4-dehydro-beta-L-rhamnose => dTDP-L-rhamnose. dTDP-L-rhamnose + NADP+ <=> dTDP-4-dehydro-beta-L-rhamnose + NADPH + H+ (R02777, EC 1.1.1.133). Catalysed by dTDP-4-dehydrorhamnose reductase: MSTHT_1172.

[UDP-GlcNAc biosynthesis, prokaryotes, Fru-6P => UDP-GlcNAc (module M00909, complete in this genome)]
Step 1: D-Fructose 6-phosphate => D-Glucosamine 6-phosphate. L-Glutamine + D-Fructose 6-phosphate <=> L-Glutamate + D-Glucosamine 6-phosphate (R00768, EC 2.6.1.16). Catalysed by glutamine---fructose-6-phosphate transaminase (isomerizing): MSTHT_2544.
Step 2: D-Glucosamine 6-phosphate => alpha-D-Glucosamine 1-phosphate. alpha-D-Glucosamine 1-phosphate <=> D-Glucosamine 6-phosphate (R02060, EC 5.4.2.10). Catalysed by phosphoglucosamine mutase: MSTHT_2543.
Step 3: alpha-D-Glucosamine 1-phosphate => N-Acetyl-alpha-D-glucosamine 1-phosphate. Acetyl-CoA + alpha-D-Glucosamine 1-phosphate <=> CoA + N-Acetyl-alpha-D-glucosamine 1-phosphate (R05332, EC 2.3.1.157). Catalysed by UDP-N-acetylglucosamine diphosphorylase / glucose-1-phosphate thymidylyltransferase / UDP-N-acetylgalactosamine diphosphorylase / glucosamine-1-phosphate N-acetyltransferase / galactosamine-1-phosphate N-acetyltransferase: MSTHT_2542.
Step 4: N-Acetyl-alpha-D-glucosamine 1-phosphate => UDP-N-acetyl-alpha-D-glucosamine. UTP + N-Acetyl-alpha-D-glucosamine 1-phosphate <=> Diphosphate + UDP-N-acetyl-alpha-D-glucosamine (R00416, EC 2.7.7.23). Catalysed by UDP-N-acetylglucosamine diphosphorylase / glucose-1-phosphate thymidylyltransferase / UDP-N-acetylgalactosamine diphosphorylase / glucosamine-1-phosphate N-acetyltransferase / galactosamine-1-phosphate N-acetyltransferase: MSTHT_2542.

[GDP-Man biosynthesis, Fru-6P => GDP-Man (module M01000, complete in this genome)]
Step 1: D-Fructose 6-phosphate <=> D-Mannose 6-phosphate. D-Mannose 6-phosphate <=> D-Fructose 6-phosphate (R00772, EC 5.3.1.8). Catalysed by mannose-1-phosphate guanylyltransferase / mannose-6-phosphate isomerase: MSTHT_2362.
Step 2: D-Mannose 6-phosphate <=> D-Mannose 1-phosphate (R01818, EC 5.4.2.8). Catalysed by phosphomannomutase / phosphoglucomutase: MSTHT_2044.
Step 3: D-Mannose 1-phosphate => GDP-mannose. GTP + D-Mannose 1-phosphate <=> Diphosphate + GDP-mannose (R00885, EC 2.7.7.13). Catalysed by mannose-1-phosphate guanylyltransferase: MSTHT_2511; mannose-1-phosphate guanylyltransferase / mannose-6-phosphate isomerase: MSTHT_2362.

[UDP-GalNAc biosynthesis, Fru-6P => UDP-GalNAc (module M01002, partly present)]
Step 1: D-Fructose 6-phosphate => D-Glucosamine 6-phosphate. Reaction R00768 (MSTHT_2544), as in step 1 of module M00909.
Step 2: D-Glucosamine 6-phosphate <=> D-Galactosamine 6-phosphate. Reaction R12220. No gene is listed for this step.
Step 3: D-Galactosamine 6-phosphate => alpha-D-Galactosamine 1-phosphate. Reaction R12221. No gene is listed for this step.
Step 4: alpha-D-Galactosamine 1-phosphate => N-Acetyl-alpha-D-galactosamine 1-phosphate. Acetyl-CoA + alpha-D-Galactosamine 1-phosphate <=> CoA + N-Acetyl-alpha-D-galactosamine 1-phosphate (R12242, EC 2.3.1.276). Catalysed by UDP-N-acetylglucosamine diphosphorylase / glucose-1-phosphate thymidylyltransferase / UDP-N-acetylgalactosamine diphosphorylase / glucosamine-1-phosphate N-acetyltransferase / galactosamine-1-phosphate N-acetyltransferase: MSTHT_2542.
Step 5: N-Acetyl-alpha-D-galactosamine 1-phosphate => UDP-N-acetyl-D-galactosamine. UTP + N-Acetyl-alpha-D-galactosamine 1-phosphate <=> Diphosphate + UDP-N-acetyl-D-galactosamine (R10183, EC 2.7.7.83). Catalysed by UDP-N-acetylglucosamine diphosphorylase / glucose-1-phosphate thymidylyltransferase / UDP-N-acetylgalactosamine diphosphorylase / glucosamine-1-phosphate N-acetyltransferase / galactosamine-1-phosphate N-acetyltransferase: MSTHT_2542.

[UDP-Glc biosynthesis, Glc => UDP-Glc (module M00549, partly present)]
Step 1: alpha-D-Glucose => alpha-D-Glucose 6-phosphate. Reaction R01786 or R02189. No gene is listed for this step.
Step 2: alpha-D-Glucose 6-phosphate => D-Glucose 1-phosphate. D-Glucose 1-phosphate <=> alpha-D-Glucose 6-phosphate (R00959, EC 5.4.2.2). Catalysed by phosphomannomutase / phosphoglucomutase: MSTHT_2044.
Step 3: D-Glucose 1-phosphate => UDP-glucose. UTP + D-Glucose 1-phosphate <=> Diphosphate + UDP-glucose (R00289, EC 2.7.7.9). Catalysed by UTP--glucose-1-phosphate uridylyltransferase: MSTHT_1699.

[Further reactions]
* UDP-glucose => UDP-glucuronate. UDP-glucose + H2O + 2 NAD+ <=> UDP-glucuronate + 2 NADH + 2 H+ (R00286, EC 1.1.1.22). Catalysed by UDPglucose 6-dehydrogenase: MSTHT_1700.
* alpha-D-Galactose 1-phosphate => UDP-alpha-D-galactose. UDP-glucose + alpha-D-Galactose 1-phosphate <=> D-Glucose 1-phosphate + UDP-alpha-D-galactose (R00955, EC 2.7.7.12). Catalysed by UDPglucose--hexose-1-phosphate uridylyltransferase: MSTHT_2430.
* UDP-N-acetyl-D-mannosamine => UDP-N-acetyl-D-mannosaminouronate. UDP-N-acetyl-D-mannosamine + 2 NAD+ + H2O <=> UDP-N-acetyl-D-mannosaminouronate + 2 NADH + 2 H+ (R03317, EC 1.1.1.336). Catalysed by UDP-N-acetyl-D-mannosaminuronic acid dehydrogenase: MSTHT_1685.
* UDP-glucose <=> UDP-alpha-D-galactose (R00291, EC 5.1.3.2). Catalysed by UDP-glucose 4-epimerase: MSTHT_1676, MSTHT_1698.
* D-Fructose => D-Fructose 6-phosphate. ATP + D-Fructose <=> ADP + D-Fructose 6-phosphate (R00760, EC 2.7.1.4). Catalysed by fructokinase: MSTHT_0455.

[Modules complete in this genome]
* dTDP-L-Rha biosynthesis, Glc-1P => dTDP-L-Rha (M00793)
* UDP-GlcNAc biosynthesis, prokaryotes, Fru-6P => UDP-GlcNAc (M00909)
* GDP-Man biosynthesis, Fru-6P => GDP-Man (M01000)
